Alanine, aspartate and glutamate metabolism in Clostridiales bacterium VE202-14
Subsystem of 1232452.0 (lanl/friendlyNets), a genome-scale metabolic model of Clostridiales bacterium VE202-14. It holds 11 reactions and 18 genes.
The model file names no subsystems; reactions are grouped by the subsystem or pathway that their identifiers have in BiGG, VMH, KEGG or MetaCyc, so a group may be only a fragment of its pathway.

reaction | equation | compartment | EC | gene rule | PMID
L-Aspartic acid:oxygen oxidoreductase (deaminating) | O2 + H2O + L-Aspartate => NH3 + H2O2 + Oxaloacetate | cytosol | 1.4.3.16, 1.4.3.2 | MCX7951259.1 | -
L-Aspartate:2-oxoglutarate aminotransferase | 2-Oxoglutarate + L-Aspartate <=> L-Glutamate + Oxaloacetate | cytosol | 2.6.1.1 | MCX7951822.1 or MCX7951776.1 or MCX7951866.1 | -
L-glutamine:D-fructose-6-phosphate isomerase (deaminating) | L-Glutamine + D-fructose-6-phosphate <=> D-Glucosamine phosphate + L-Glutamate | cytosol | 2.6.1.16 | MCX7951547.1 | -
L-Glutamate:ammonia ligase (ADP-forming) | ATP + NH3 + L-Glutamate => ADP + Phosphate + L-Glutamine + H+ | cytosol | 6.3.1.2 | MCX7951525.1 or MCX7951268.1 | -
L-aspartate:L-glutamine amido-ligase (AMP-forming) | L-Glutamine + H2O + ATP + L-Aspartate => L-Asparagine + PPi + AMP + L-Glutamate + 2 H+ | cytosol | 6.3.5.4 | MCX7951917.1 | -
L-Glutamate:NADP+ oxidoreductase (deaminating) | H2O + NADP + L-Glutamate <=> NADPH + NH3 + 2-Oxoglutarate + H+ | cytosol | 1.4.1.3, 1.4.1.4 | MCX7951328.1 or MCX7951734.1 or MCX7951859.1 | -
L-Glutamate:NADP+ oxidoreductase (transaminating) | NADP + 2 L-Glutamate <=> NADPH + 2-Oxoglutarate + L-Glutamine + H+ | cytosol | 1.4.1.13 | MCX7951328.1 | -
L-Glutamine amidohydrolase | H2O + L-Glutamine => NH3 + L-Glutamate | cytosol | 3.5.1.2, 3.5.1.38, 6.3.5.4 | MCX7951582.1 or MCX7951912.1 or MCX7951021.1 or MCX7951022.1 | -
L-Asparagine amidohydrolase | H2O + L-Asparagine => NH3 + L-Aspartate | cytosol | 3.5.1.1, 3.5.1.38 | MCX7950845.1 | -
L-Citrulline:L-aspartate ligase (AMP-forming) | ATP + L-Aspartate + Citrulline => PPi + AMP + 2 H+ + L-Argininosuccinate | cytosol | 6.3.4.5 | MCX7951346.1 | -
2-(Nomega-L-arginino)succinate arginine-lyase (fumarate-forming) | L-Argininosuccinate <=> L-Arginine + Fumarate | cytosol | 4.3.2.1 | MCX7951347.1 | -

Genes: MCX7951259.1, MCX7951917.1, MCX7951347.1, MCX7951547.1, MCX7951525.1, MCX7951268.1, MCX7951582.1, MCX7951912.1, MCX7951021.1, MCX7951022.1, MCX7951328.1, MCX7951734.1, MCX7951859.1, MCX7951822.1, MCX7951776.1, MCX7951866.1, MCX7951346.1, MCX7950845.1